NP_bin_27_pep (JianfengLiu1/Biohydrogen_GEMs_iMeta), a genome-scale metabolic model of an organism or community that the file does not name: subsystems with one or two reactions
The model file names no subsystems; reactions are grouped by the subsystem or pathway that their identifiers have in BiGG, VMH, KEGG or MetaCyc, so a group may be only a fragment of its pathway.

Central Metabolism
1. 1,3-propanediol dehydrogenase (13PPDH), EC 1.1.1.202
   3-Hydroxypropanal + H+ + NADH <=> 1,3-Propanediol + NAD+  (cytosol)
   Genes: NP_bin_27_GM001175
2. Pyruvate,phosphate dikinase. (PPDK), EC 2.7.9.1
   ATP + Phosphate + Pyruvate => AMP + H+ + Phosphoenolpyruvate + Diphosphate  (cytosol)
   Genes: NP_bin_27_GM001143

Glycerophospholipid metabolism
1. 2-acyl-glycerophospho-ethanolamine acyltransferase (n-C14:0) (2AGPEAT140)
   2-Acyl-sn-glycero-3-phosphoethanolamine (n-C14:0) + ATP + Tetradecanoate (n-C14:0) => AMP + Phosphatidylethanolamine (ditetradecanoyl, n-C14:0) + Diphosphate  (cytosol)
2. Phospholipase A1 (phosphatidylethanolamine, n-C14:0) (periplasm) (PLIPA1E140pp)
   H2O + Phosphatidylethanolamine (ditetradecanoyl, n-C14:0) => 2-Acyl-sn-glycero-3-phosphoethanolamine (n-C14:0) + H+ + Tetradecanoate (n-C14:0)  (periplasm)

Urea cycle and metabolism of amino groups
1. 4-Aminobutyraldehyde:NAD+ oxidoreductase (4ABUTD), EC 1.2.1.3
   4-Aminobutanal + H2O + NADP+ <=> 4-Aminobutanoate + 2 H+ + NADPH  (cytosol)

Transport, ABC system
1. GABA transport via ABC system  periplasm (4ABUTabcpp)
   4-Aminobutanoate [periplasm] + ATP [cytosol] + H2O [cytosol] => 4-Aminobutanoate [cytosol] + ADP [cytosol] + H+ [cytosol] + Phosphate [cytosol]
   Genes: NP_bin_27_GM000939

Fatty Acid Degradation
1. Acyl-CoA dehydrogenase (octanoyl-CoA) (ACOAD3), EC 1.3.99.3
   NAD+ + Octanoyl-CoA (n-C8:0CoA) <=> H+ + NADH + Trans-Oct-2-enoyl-CoA  (cytosol)
2. Fatty acid  CoA ligase  tetradecanoate (FACOAL140)
   ATP + CoA + Tetradecanoate (n-C14:0) => AMP + Diphosphate + Tetradecanoyl-CoA (n-C14:0CoA)  (cytosol)
   Genes: NP_bin_27_GM000692 or NP_bin_27_GM001541

Lipids
1. Acyl-CoA dehydrogenase (hexadecanoyl-CoA) (ACOAD7)
   NAD+ + Palmitoyl-CoA (n-C16:0CoA) <=> H+ + Trans-Hexadec-2-enoyl-CoA + NADH  (cytosol)

Propanoate metabolism
1. Acetyl-CoA synthase (propionate) (ACS2), EC 6.2.1.17
   ATP + CoA + Propionate (n-C3:0) => AMP + Propanoyl-CoA + Diphosphate  (cytosol)
   Genes: NP_bin_27_GM000477

Alternate Carbon, Butanediol Metabolism
1. Acetoin dehydrogenase (ACTD2)
   R Acetoin + CoA + NAD+ => Acetaldehyde + Acetyl-CoA + H+ + NADH  (cytosol)
   Genes: NP_bin_27_GM001755

Nucleotides and nucleic acids
1. Deoxycytidine kinase (ADADir), EC 2.7.1.145, 2.7.1.213, 2.7.1.74
   ATP + Deoxycytidine => ADP + DCMP + H+  (cytosol)

Nucleotides
1. Adenylate kinase (d form) (ADKd)
   DAMP + DATP <=> 2 DADP  (cytosol)
2. Sulfate adenylyltransferase (SADT), EC 2.7.7.4
   ATP + H+ + Sulfate => Adenosine 5'-phosphosulfate + Diphosphate  (cytosol)
   Genes: NP_bin_27_GM000051

Vitamins & Cofactor Biosynthesis
1. MNXR85327 (ADOCBIAH), EC 3.5.1.90
   Adenosyl cobinamide + H2O <=> Adenosyl-cobyric acid + 1-Aminopropan-2-ol  (cytosol)
   Genes: NP_bin_27_GM000620

Thiamine metabolism
1. 4 amino 5 hydroxymethyl 2 methylpyrimidine synthetase (AHMMPS)
   5-amino-1-(5-phospho-D-ribosyl)imidazole + 2 H+ => 4-Amino-5-hydroxymethyl-2-methylpyrimidine + Glycolaldehyde + Phosphate  (cytosol)
   Genes: NP_bin_27_GM000970
2. Thiaminase (TMN), EC 3.5.99.2
   H2O + Thiamin => 4-Amino-5-hydroxymethyl-2-methylpyrimidine + 4-Methyl-5-(2-hydroxyethyl)-thiazole + H+  (cytosol)

Butanoate metabolism
1. Alcohol dehydrogenase (butanol) NADP depnedent (ALCD4y), EC 1.1.1.-, 1.1.1.1, 1.1.1.188, 1.1.1.2, 1.1.1.21
   Butanol + NADP+ => Butanal + H+ + NADPH  (cytosol)
2. HCO3 equilibration reaction (HCO3E), EC 4.2.1.1
   CO2 + H2O <=> H+ + Bicarbonate  (cytosol)
   Genes: NP_bin_27_GM000165 (can also be spontaneous)

Sulfur metabolism
1. Aminoacetaldehyde oxidation (ALDD31)
   Aminoacetaldehyde + H2O + NAD+ <=> Glycine + 2 H+ + NADH  (cytosol)
2. Metanesulfonate reductase  NADPH2 (MSULR), EC 1.8.2.2
   Methanethiol + 3 H2O + 3 NADP+ <=> 4 H+ + Methanesulfonate + 3 NADPH  (cytosol)

Ubiquinone Biosynthesis
1. S-adenosylmethione:2-demthylmenaquinone methyltransferase (menaquinone 8) (AMMQT8)
   2-Demethylmenaquinone 8 + S-Adenosyl-L-methionine + H+ => S-Adenosyl-L-homocysteine + Menaquinol 8  (cytosol)

Phenylalanine, tyrosine and tryptophan biosynthesis
1. Anthranilate synthase 2 (ANS2), EC 4.1.3.27
   Chorismate + Ammonium => Anthranilate + H2O + H+ + Pyruvate  (cytosol)
   Genes: NP_bin_27_GM001965
2. Quinate dehydrogenase  NADP (QUIDHy)
   NADP+ + Quinate <=> 3-Dehydroquinate + H+ + NADPH  (cytosol)
   Genes: NP_bin_27_GM000581

Cofactor and Prosthetic Group Biosynthesis, Pantothenate and CoA Biosynthesis
1. ATP:pantetheine-4'-phosphate adenylyltransferase (APPAT), EC 2.7.7.3
   ATP + H+ + Pantetheine 4'-phosphate => Dephospho-CoA + Diphosphate  (cytosol)

Nicotinate and nicotinamide metabolism
1. L-aspartate oxidase (ASPO2), EC 1.4.1.21
   L-Aspartate + NAD+ => 2 H+ + Iminoaspartate + NADH  (cytosol)
   Genes: NP_bin_27_GM000558

Starch and sucrose metabolism
1. Beta-glucosidase (BGLA), EC 3.2.1.21, 3.2.1.74
   Cellobiose + H2O <=> 2 D-Glucose  (cytosol)
2. Alpha glucosidase (MALT), EC 3.2.1.20
   H2O + Maltose => 2 D-Glucose  (cytosol)
   Genes: NP_bin_27_GM001323

Aromatic Compound degradation
1. Benzoylsuccinyl-CoA thiolase (BSCT)
   CoA + 4 H+ + O-Succinylbenzoyl-CoA <=> Benzoyl-CoA + Succinyl-CoA  (cytosol)
2. Succinyl:benzoate CoA transferase (SUCBZT1)
   Benzoate + 4 H+ + Succinyl-CoA <=> Benzoyl-CoA + Succinate  (cytosol)

ROS Detoxification
1. Catalase (CAT), EC 1.11.1.21, 1.11.1.6
   2 Hydrogen peroxide => 2 H2O + O2  (cytosol)
   Genes: NP_bin_27_GM001722
2. Superoxide dismutase (SPODM), EC 1.15.1.1
   2 H+ + 2 Superoxide anion => Hydrogen peroxide + O2  (cytosol)
   Genes: NP_bin_27_GM000105

Secondary transporters
1. Chorismate transport inout via proton symport (CHORt2)
   Chorismate [extracellular space] + H+ [extracellular space] => Chorismate [cytosol] + H+ [cytosol]

Pyrimidine metabolism
1. DCTP deaminase (DCTPD2), EC 3.5.4.13
   CTP + H2O + H+ => Ammonium + UTP  (cytosol)
   Genes: NP_bin_27_GM001739

One carbon pool by folate
1. Dihydrofolate reductase (NAD+) (DHFR2i), EC 1.5.1.3
   7,8-Dihydrofolate + H+ + NADH => NAD+ + 5,6,7,8-Tetrahydrofolate  (cytosol)

Methane metabolism
1. Formate dehydrogenase (FDH), EC 1.2.1.2
   Formate + NAD+ => CO2 + NADH  (cytosol)
   Genes: NP_bin_27_GM000919 and NP_bin_27_GM000920

Iron uptake and metabolism
1. Ferripyoverdine complex formation  P putida KT2440 specific (FE3PYOVDL2)
   Iron (Fe3+) + Pyoverdine P putida specific <=> Ferrypyoverdine P putida KT2440 specific  (extracellular space)
   Genes: none (spontaneous)

Folate Metabolism
1. Glycine Cleavage System (GLYCL), EC 1.4.4.2, 1.8.1.4, 2.1.2.10
   Glycine + NAD+ + 5,6,7,8-Tetrahydrofolate => CO2 + 5,10-Methylenetetrahydrofolate + NADH + Ammonium  (cytosol)
   Genes: NP_bin_27_GM002081

Hydrogen production
1. Bidirectional [NiFe] Hydrogenase (H2ASE_syn), EC 1.12.1.3, 1.12.1.5
   H+ + NADPH <=> Hydrogen + NADP+  (cytosol)
   Genes: NP_bin_27_GM001971

Nitrite metabolism
1. Hydroxylamine reductase (HAMR), EC 1.7.1.10, 1.7.99.1
   2 H+ + Hydroxylamine + NADH <=> H2O + NAD+ + Ammonium  (cytosol)
   Genes: NP_bin_27_GM000866

Membrane bioenergetics
1. Heme O synthase (HEMEOS_1), EC 2.5.1.-
   Farnesyl diphosphate + H2O + Protoheme => Heme O C49H56FeN4O5 + Diphosphate  (cytosol)

Cholesterol metabolism
1. Hydroxymethylglutaryl CoA synthase (HMGCOAS), EC 2.3.3.10
   Acetoacetyl-CoA + Acetyl-CoA + H2O => CoA + H+ + Hydroxymethylglutaryl CoA  (cytosol)
   Genes: NP_bin_27_GM001216

Energy Metabolism
1. Hydrogenase (menaquinone8: 2 protons) (HYD2)
   Hydrogen [cytosol] + 2 H+ [cytosol] + Menaquinone 8 [cytosol] => 2 H+ [extracellular space] + Menaquinol 8 [cytosol]
   Genes: NP_bin_27_GM001762

Citrate cycle (TCA cycle)
1. Isocitrate dehydrogenase (NAD) (ICDHx), EC 1.1.1.286, 1.1.1.41
   Isocitrate + NAD+ <=> 2-Oxoglutarate + CO2 + NADH  (cytosol)

Amino acid metabolism: Valine, Leucine and Isoleucine biosynthesis
1. Ketol-acid reductoisomerase (KARI_1)
   (S)-2-Aceto-2-hydroxybutanoate => (R)-3-Hydroxy-3-methyl-2-oxopentanoate  (cytosol)
   Genes: NP_bin_27_GM000141
2. Ketol-acid reductoisomerase, (R)-2,3-Dihydroxy-3-methylpentanoate forming (KARI_23dhmp_1)
   (R)-3-Hydroxy-3-methyl-2-oxopentanoate + H+ + NADPH => (R)-2,3-Dihydroxy-3-methylpentanoate + NADP+  (cytosol)
   Genes: NP_bin_27_GM000141

Oxidoreduction of electron transfer metabolites
1. NADH dehydrogenase (ubiquinone-8 & 3.5 protons) (NADH6), EC 1.6.5.3
   4.5 H+ [cytosol] + NADH [cytosol] + Ubiquinone-8 [cytosol] => 3.5 H+ [extracellular space] + NAD+ [cytosol] + Ubiquinol-8 [cytosol]
   Genes: NP_bin_27_GM001971 and NP_bin_27_GM001972
2. Succinyl-coA reductase (NADPH) (SSCOARy), EC 1.2.1.76
   H+ + NADPH + Succinyl-CoA <=> CoA + NADP+ + Succinic semialdehyde  (cytosol)

NAD Metabolism
1. Nicotinate-mononucleotide adenylyltransferase (NADS2), EC 6.3.5.1
   ATP + Deamino-NAD+ + L-Glutamine + H2O => AMP + L-Glutamate + H+ + NAD+ + Diphosphate  (cytosol)
   Genes: NP_bin_27_GM000364
2. Nicotinamide ribonucleotide phosphohydrolase (NMNHYD), EC 3.1.3.-, 3.1.3.5
   H2O + NMN => Phosphate + N Ribosylnicotinamide  (cytosol)
   Genes: NP_bin_27_GM000913

Other
1. Ammomnium proton dissociation (NH3c)
   H+ + Ammonia <=> Ammonium  (cytosol)
   Genes: none (spontaneous)

Biomass and maintenance functions
1. Nucleoside-triphosphatase (ATP) (NTP1), EC 3.6.1.15, 3.6.1.3, 3.6.1.5, 3.6.1.8, 3.6.3.1, 3.6.3.10, 3.6.3.11, 3.6.3.12, 3.6.3.14, 3.6.3.15, 3.6.3.16, 3.6.3.17, 3.6.3.18, 3.6.3.19, 3.6.3.2, 3.6.3.20, 3.6.3.21, 3.6.3.22, 3.6.3.23, 3.6.3.24, 3.6.3.25, 3.6.3.26, 3.6.3.27, 3.6.3.28, 3.6.3.29, 3.6.3.3, 3.6.3.30, 3.6.3.31, 3.6.3.32, 3.6.3.33, 3.6.3.34, 3.6.3.35, 3.6.3.36, 3.6.3.37, 3.6.3.38, 3.6.3.39, 3.6.3.4, 3.6.3.40, 3.6.3.41, 3.6.3.42, 3.6.3.43, 3.6.3.44, 3.6.3.46, 3.6.3.47, 3.6.3.48, 3.6.3.49, 3.6.3.5, 3.6.3.50, 3.6.3.51, 3.6.3.52, 3.6.3.53, 3.6.3.54, 3.6.3.6, 3.6.3.7, 3.6.3.8, 3.6.3.9, 3.6.4.1, 3.6.4.10, 3.6.4.11, 3.6.4.12, 3.6.4.13, 3.6.4.2, 3.6.4.3, 3.6.4.4, 3.6.4.5, 3.6.4.6, 3.6.4.7, 3.6.4.8, 3.6.4.9
   ATP + H2O => ADP + H+ + Phosphate  (cytosol)
   Genes: NP_bin_27_GM001602
2. ATP maintenance requirement (ATPM), EC 3.6.1.15, 3.6.1.3, 3.6.1.5
   ATP + H2O => ADP + H+ + Phosphate  (cytosol)

TCA cycle
1. Pyruvate carboxylase (PC), EC 6.4.1.1
   ATP + Bicarbonate + Pyruvate => ADP + H+ + Oxaloacetate + Phosphate  (cytosol)
   Genes: NP_bin_27_GM000994

Energy Production and Conversion
1. Phosphofructokinase (s7p) (PFK_4)
   ATP + Sedoheptulose 7-phosphate => ADP + Sedoheptulose 1,7-bisphosphate + H+  (cytosol)
   Genes: NP_bin_27_GM000448

Alternate Carbon and Nitrogen source, Amines and Polyamines Metabolism
1. Putrescine Transaminase  pyruvate (PTRCTA2)
   Putrescine + Pyruvate => 4-Aminobutanal + L-Alanine  (cytosol)

PEP-dependent transporter
1. TGTpts
   Phosphoenolpyruvate [cytosol] + Tagatose [extracellular space] => Pyruvate [cytosol] + D-Tagatose 6-phosphate [cytosol]

Tryptophan metabolism
1. Tryptophan transaminase (TRPTA), EC 2.6.1.27
   2-Oxoglutarate + L-Tryptophan <=> L-Glutamate + Indolepyruvate  (cytosol)
   Genes: NP_bin_27_GM000322 or NP_bin_27_GM001024

Aminosugar metabolism
1. UDP-N-acetyl-D-glucosamine 2-epimerase (Hydrolysis) (UAG2EMA), EC 3.2.1.183, 5.1.3.14, 5.1.3.7
   H2O + UDP-N-acetyl-D-glucosamine <=> N-Acetyl-D-mannosamine + H+ + UDP  (cytosol)
   Genes: NP_bin_27_GM000347 or NP_bin_27_GM001821

UREA CYCLE
1. Urease (UREA), EC 3.5.1.5
   H2O + 2 H+ + Urea => CO2 + 2 Ammonium  (cytosol)

Channel-type facilitator
1. Cation Diffusion Facilitator (Cdf) Tcdb:2.A.4.2.3 (r2465_1)
   Zinc [extracellular space] => Zinc [cytosol]
   Genes: NP_bin_27_GM001650